Metabolic pathways - Hymenobacter sp. BT18 (part 4 of 7)
KEGG pathway hrs01100
Organism: Hymenobacter sp. BT18 (Prokaryotes > Bacteria > Bacteroidota > Hymenobacter)
Genes are placed on KEGG's reference pathway by orthology. The organism may not use every step.

## Siroheme biosynthesis, glutamyl-tRNA => siroheme (module M00846, partly present)
Step 1: L-Glutamyl-tRNA(Glu) <=> (S)-4-Amino-5-oxopentanoate. Reaction R04109 (HER32_09800), as in step 2 of module M00121.
Step 2: (S)-4-Amino-5-oxopentanoate <=> 5-Aminolevulinate. Reaction R02272 (hemL), as in step 3 of module M00121.
Step 3: 5-Aminolevulinate <=> Porphobilinogen. Reaction R00036 (hemB), as in step 4 of module M00121.
Step 4: Porphobilinogen <=> Hydroxymethylbilane. Reaction R00084 (hemC), as in step 5 of module M00121.
Step 5: Hydroxymethylbilane <=> Uroporphyrinogen III. Reaction R03165 (HER32_12440), as in step 6 of module M00121.
Step 6: Uroporphyrinogen III <=> Precorrin 2. 2 S-Adenosyl-L-methionine + Uroporphyrinogen III <=> 2 S-Adenosyl-L-homocysteine + Precorrin 2 (R03194, EC 2.1.1.107). Catalysed by uroporphyrin-III C-methyltransferase: cobA (HER32_13910), cobA (HER32_18445).
Step 7: Precorrin 2 <=> Sirohydrochlorin. Precorrin 2 + NAD+ <=> Sirohydrochlorin + NADH + H+ (R03947, EC 1.3.1.76). Catalysed by precorrin-2 dehydrogenase: HER32_13905.
Step 8: Sirohydrochlorin <=> Siroheme. Reaction R02864. No gene is listed for this step.

## NAD biosynthesis, tryptophan => quinolinate => NAD (module M00912, partly present)
Step 1: L-Tryptophan <=> L-Formylkynurenine. L-Tryptophan + Oxygen <=> L-Formylkynurenine (R00678, EC 1.13.11.11). Catalysed by tryptophan 2,3-dioxygenase: HER32_00835.
Step 2: L-Formylkynurenine <=> L-Kynurenine. Reaction R01959. No gene is listed for this step.
Step 3: L-Kynurenine <=> 3-Hydroxy-L-kynurenine. L-Kynurenine + Oxygen + NADPH + H+ <=> 3-Hydroxy-L-kynurenine + NADP+ + H2O (R01960, EC 1.14.13.9). Catalysed by kynurenine 3-monooxygenase: HER32_09505.
Step 4: 3-Hydroxy-L-kynurenine <=> 3-Hydroxyanthranilate. 3-Hydroxy-L-kynurenine + H2O <=> 3-Hydroxyanthranilate + L-Alanine (R02668, EC 3.7.1.3). Catalysed by kynureninase: kynU (HER32_09525).
Step 5: 3-Hydroxyanthranilate <=> 2-Amino-3-carboxymuconate semialdehyde. 3-Hydroxyanthranilate + Oxygen <=> 2-Amino-3-carboxymuconate semialdehyde (R02665, EC 1.13.11.6). Catalysed by 3-hydroxyanthranilate 3,4-dioxygenase: HER32_09565.
Step 6: 2-Amino-3-carboxymuconate semialdehyde <=> Quinolinate. Quinolinate + H2O <=> 2-Amino-3-carboxymuconate semialdehyde (R04293). Non-enzymatic.
Step 7: Quinolinate <=> Nicotinate D-ribonucleotide. Nicotinate D-ribonucleotide + Diphosphate + CO2 <=> Quinolinate + 5-Phospho-alpha-D-ribose 1-diphosphate (R03348, EC 2.4.2.19). Catalysed by nicotinate-nucleotide pyrophosphorylase (carboxylating): nadC (HER32_10965).
Step 8: Nicotinate D-ribonucleotide <=> Deamino-NAD+. ATP + Nicotinate D-ribonucleotide <=> Diphosphate + Deamino-NAD+ (R03005, EC 2.7.7.1, 2.7.7.18). Catalysed by nicotinate-nucleotide adenylyltransferase: HER32_07965; HTH-type transcriptional regulator, transcriptional repressor of NAD biosynthesis genes: HER32_17200.
Step 9: Deamino-NAD+ <=> NAD+. ATP + Deamino-NAD+ + L-Glutamine + H2O <=> AMP + Diphosphate + NAD+ + L-Glutamate (R00257, EC 6.3.5.1). Catalysed by NAD+ synthase (glutamine-hydrolysing): nadE (HER32_15120).

## Shikimate pathway, phosphoenolpyruvate + erythrose-4P => chorismate (module M00022, partly present)
Step 1: Phosphoenolpyruvate + D-Erythrose 4-phosphate <=> 2-Dehydro-3-deoxy-D-arabino-heptonate 7-phosphate. Phosphoenolpyruvate + D-Erythrose 4-phosphate + H2O <=> 2-Dehydro-3-deoxy-D-arabino-heptonate 7-phosphate + Orthophosphate (R01826, EC 2.5.1.54). Catalysed by 3-deoxy-7-phosphoheptulonate synthase: aroF (HER32_18130).
Step 2: 2-Dehydro-3-deoxy-D-arabino-heptonate 7-phosphate <=> 3-Dehydroquinate. 2-Dehydro-3-deoxy-D-arabino-heptonate 7-phosphate <=> 3-Dehydroquinate + Orthophosphate (R03083, EC 4.2.3.4). Catalysed by 3-dehydroquinate synthase: aroB (HER32_15780).
Step 3: 3-Dehydroquinate <=> 3-Dehydroshikimate. 3-Dehydroquinate <=> 3-Dehydroshikimate + H2O (R03084, EC 4.2.1.10). Catalysed by 3-dehydroquinate dehydratase II: aroQ (HER32_19365).
Step 4: 3-Dehydroshikimate <=> Shikimate. Reaction R02413. No gene is listed for this step.
Step 5: Shikimate <=> Shikimate 3-phosphate. ATP + Shikimate <=> ADP + Shikimate 3-phosphate (R02412, EC 2.7.1.71). Catalysed by shikimate kinase: HER32_11460.
Step 6: Shikimate 3-phosphate <=> 5-O-(1-Carboxyvinyl)-3-phosphoshikimate. Phosphoenolpyruvate + Shikimate 3-phosphate <=> Orthophosphate + 5-O-(1-Carboxyvinyl)-3-phosphoshikimate (R03460, EC 2.5.1.19). Catalysed by 3-phosphoshikimate 1-carboxyvinyltransferase: HER32_15785.
Step 7: 5-O-(1-Carboxyvinyl)-3-phosphoshikimate <=> Chorismate. 5-O-(1-Carboxyvinyl)-3-phosphoshikimate <=> Chorismate + Orthophosphate (R01714, EC 4.2.3.5). Catalysed by chorismate synthase: aroC (HER32_07140).

## Tryptophan metabolism, tryptophan => kynurenine => 2-aminomuconate (module M00038, partly present)
Step 1: L-Tryptophan <=> L-Formylkynurenine. Reaction R00678 (HER32_00835), as in step 1 of module M00912.
Step 2: L-Formylkynurenine <=> L-Kynurenine. Reaction R01959. No gene is listed for this step.
Step 3: L-Kynurenine <=> 3-Hydroxy-L-kynurenine. Reaction R01960 (HER32_09505), as in step 3 of module M00912.
Step 4: 3-Hydroxy-L-kynurenine <=> 3-Hydroxyanthranilate. Reaction R02668 (kynU), as in step 4 of module M00912.
Step 5: 3-Hydroxyanthranilate <=> 2-Amino-3-carboxymuconate semialdehyde. Reaction R02665 (HER32_09565), as in step 5 of module M00912.
Step 6: 2-Amino-3-carboxymuconate semialdehyde <=> 2-Aminomuconate semialdehyde. 2-Amino-3-carboxymuconate semialdehyde <=> 2-Aminomuconate semialdehyde + CO2 (R04323, EC 4.1.1.45). Catalysed by aminocarboxymuconate-semialdehyde decarboxylase: HER32_09555.
Step 7: 2-Aminomuconate semialdehyde <=> 2-Aminomuconate. 2-Aminomuconate semialdehyde + NAD+ + H2O <=> 2-Aminomuconate + H+ + NADH (R03889, EC 1.2.1.32). Catalysed by aminomuconate-semialdehyde/2-hydroxymuconate-6-semialdehyde dehydrogenase: HER32_09595.

## Pimeloyl-ACP biosynthesis, BioC-BioH pathway, malonyl-ACP => pimeloyl-ACP (module M00572, partly present)
Step 1: Malonyl-[acyl-carrier protein] <=> Malonyl-[acp] methyl ester. Reaction R09543. No gene is listed for this step.
Step 2: Malonyl-[acp] methyl ester <=> 3-Ketoglutaryl-[acp] methyl ester. Malonyl-[acp] methyl ester + Malonyl-[acyl-carrier protein] <=> 3-Ketoglutaryl-[acp] methyl ester + CO2 + Acyl-carrier protein (R10115, EC 2.3.1.179). Catalysed by 3-oxoacyl-[acyl-carrier-protein] synthase II: HER32_04105, fabF.
Step 3: 3-Ketoglutaryl-[acp] methyl ester <=> 3-Hydroxyglutaryl-[acp] methyl ester. 3-Ketoglutaryl-[acp] methyl ester + NADPH + H+ <=> 3-Hydroxyglutaryl-[acp] methyl ester + NADP+ (R10116, EC 1.1.1.100). Catalysed by 3-oxoacyl-[acyl-carrier protein] reductase: HER32_09570, fabG, HER32_18175.
Step 4: 3-Hydroxyglutaryl-[acp] methyl ester <=> Enoylglutaryl-[acp] methyl ester. Reaction R10117. No gene is listed for this step.
Step 5: Enoylglutaryl-[acp] methyl ester <=> Glutaryl-[acp] methyl ester. Enoylglutaryl-[acp] methyl ester + NADPH + H+ <=> Glutaryl-[acp] methyl ester + NADP+ (R10118, EC 1.3.1.10). Catalysed by enoyl-[acyl-carrier protein] reductase I: HER32_15765.
Step 6: Glutaryl-[acp] methyl ester <=> 3-Ketopimeloyl-[acp] methyl ester. Glutaryl-[acp] methyl ester + Malonyl-[acyl-carrier protein] <=> 3-Ketopimeloyl-[acp] methyl ester + CO2 + Acyl-carrier protein (R10119, EC 2.3.1.179). Catalysed by 3-oxoacyl-[acyl-carrier-protein] synthase II: HER32_04105, fabF.
Step 7: 3-Ketopimeloyl-[acp] methyl ester <=> 3-Hydroxypimeloyl-[acp] methyl ester. 3-Ketopimeloyl-[acp] methyl ester + NADPH + H+ <=> 3-Hydroxypimeloyl-[acp] methyl ester + NADP+ (R10120, EC 1.1.1.100). Catalysed by 3-oxoacyl-[acyl-carrier protein] reductase: HER32_09570, fabG, HER32_18175.
Step 8: 3-Hydroxypimeloyl-[acp] methyl ester <=> Enoylpimeloyl-[acp] methyl ester. Reaction R10121. No gene is listed for this step.
Step 9: Enoylpimeloyl-[acp] methyl ester <=> Pimeloyl-[acyl-carrier protein] methyl ester. Enoylpimeloyl-[acp] methyl ester + NADPH + H+ <=> Pimeloyl-[acyl-carrier protein] methyl ester + NADP+ (R10122, EC 1.3.1.10). Catalysed by enoyl-[acyl-carrier protein] reductase I: HER32_15765.
Step 10: Pimeloyl-[acyl-carrier protein] methyl ester <=> Pimeloyl-[acyl-carrier protein]. Reaction R09725. No gene is listed for this step.

## Arginine biosynthesis, glutamate => acetylcitrulline => arginine (module M00845, partly present)
Step 1: L-Glutamate <=> N-Acetyl-L-glutamate. Reaction R00259. No gene is listed for this step.
Step 2: N-Acetyl-L-glutamate <=> N-Acetyl-L-glutamate 5-phosphate. ATP + N-Acetyl-L-glutamate <=> ADP + N-Acetyl-L-glutamate 5-phosphate (R02649, EC 2.7.2.8). Catalysed by acetylglutamate kinase: argB (HER32_16405).
Step 3: N-Acetyl-L-glutamate 5-phosphate <=> N-Acetyl-L-glutamate 5-semialdehyde. N-Acetyl-L-glutamate 5-semialdehyde + Orthophosphate + NADP+ <=> N-Acetyl-L-glutamate 5-phosphate + NADPH + H+ (R03443, EC 1.2.1.38). Catalysed by N-acetyl-gamma-glutamyl-phosphate reductase: HER32_16420.
Step 4: N-Acetyl-L-glutamate 5-semialdehyde <=> N-Acetylornithine. N-Acetylornithine + 2-Oxoglutarate <=> N-Acetyl-L-glutamate 5-semialdehyde + L-Glutamate (R02283, EC 2.6.1.11). Catalysed by acetylornithine/N-succinyldiaminopimelate aminotransferase: HER32_16425.
Step 5: N-Acetylornithine + Carbamoyl phosphate <=> N-Acetyl-L-citrulline. Reaction R07245. No gene is listed for this step.
Step 6: N-Acetyl-L-citrulline <=> L-Citrulline. N-Acetyl-L-citrulline + H2O <=> Acetate + L-Citrulline (R09107, EC 3.5.1.16). Catalysed by acetylornithine deacetylase: HER32_16400.
Step 7: L-Citrulline + L-Aspartate <=> N-(L-Arginino)succinate. ATP + L-Citrulline + L-Aspartate <=> AMP + Diphosphate + N-(L-Arginino)succinate (R01954, EC 6.3.4.5). Catalysed by argininosuccinate synthase: argG (HER32_16415).
Step 8: N-(L-Arginino)succinate <=> L-Arginine + Fumarate. N-(L-Arginino)succinate <=> Fumarate + L-Arginine (R01086, EC 4.3.2.1). Catalysed by argininosuccinate lyase: argH (HER32_16395).

## PreQ1 biosynthesis, GTP => 7-Aminomethyl-7-deazaguanine (module M00988, partly present)
Step 1: GTP <=> Formamidopyrimidine nucleoside triphosphate. Reaction R00428 (folE), as in step 1 of module M00126.
Step 2: Formamidopyrimidine nucleoside triphosphate <=> 2,5-Diaminopyrimidine nucleoside triphosphate. Reaction R05046 (folE), as in step 2 of module M00126.
Step 3: 2,5-Diaminopyrimidine nucleoside triphosphate <=> 2,5-Diamino-6-(5'-triphosphoryl-3',4'-trihydroxy-2'-oxopentyl)-amino-4-oxopyrimidine. Reaction R05048 (folE), as in step 3 of module M00126.
Step 4: 2,5-Diamino-6-(5'-triphosphoryl-3',4'-trihydroxy-2'-oxopentyl)-amino-4-oxopyrimidine <=> 7,8-Dihydroneopterin 3'-triphosphate. Reaction R04639 (folE), as in step 4 of module M00126.
Step 5: 7,8-Dihydroneopterin 3'-triphosphate <=> 6-Carboxy-5,6,7,8-tetrahydropterin. 7,8-Dihydroneopterin 3'-triphosphate + H2O <=> 6-Carboxy-5,6,7,8-tetrahydropterin + Acetaldehyde + Triphosphate (R09959, EC 4.1.2.50). Catalysed by 6-pyruvoyltetrahydropterin/6-carboxytetrahydropterin synthase: HER32_03160, HER32_06225.
Step 6: 6-Carboxy-5,6,7,8-tetrahydropterin <=> 7-Carboxy-7-carbaguanine. 6-Carboxy-5,6,7,8-tetrahydropterin <=> 7-Carboxy-7-carbaguanine + Ammonia (R10002, EC 4.3.99.3). Catalysed by 7-carboxy-7-deazaguanine synthase: HER32_20095.
Step 7: 7-Carboxy-7-carbaguanine <=> 7-Cyano-7-carbaguanine. Reaction R09978. No gene is listed for this step.
Step 8: 7-Cyano-7-carbaguanine <=> 7-Aminomethyl-7-carbaguanine. Reaction R07605. No gene is listed for this step.

## Methylcitrate cycle (module M00982, partly present)
Step 1: Oxaloacetate + Propanoyl-CoA <=> 2-Methylcitrate. Reaction R00931. No gene is listed for this step.
Step 2: 2-Methylcitrate <=> 2-Methyl-trans-aconitate. Reaction R11263. No gene is listed for this step.
Step 3: 2-Methyl-trans-aconitate <=> (Z)-But-2-ene-1,2,3-tricarboxylate. Reaction R11264. No gene is listed for this step.
Step 4: (Z)-But-2-ene-1,2,3-tricarboxylate <=> (2S,3R)-3-Hydroxybutane-1,2,3-tricarboxylate. (2S,3R)-3-Hydroxybutane-1,2,3-tricarboxylate <=> (Z)-But-2-ene-1,2,3-tricarboxylate + H2O (R04425, EC 4.2.1.99). Catalysed by aconitate hydratase A / 2-methylisocitrate dehydratase: HER32_17180.
Step 5: (2S,3R)-3-Hydroxybutane-1,2,3-tricarboxylate <=> Succinate. (2S,3R)-3-Hydroxybutane-1,2,3-tricarboxylate <=> Pyruvate + Succinate (R00409, EC 4.1.3.30). Catalysed by isocitrate/methylisocitrate lyase: aceA.
Step 6: Succinate <=> Fumarate. Reaction R02164 (HER32_17100, HER32_17095, HER32_17105), as in step 8 of module M00009.
Step 7: Fumarate <=> (S)-Malate. Reaction R01082 (fumC), as in step 9 of module M00009.
Step 8: (S)-Malate <=> Oxaloacetate. Reaction R00342 (mdh), as in step 10 of module M00009. Alternatively: Reaction R00361 (HER32_03910), as in step 10 of module M00009.

## Pyrimidine deoxyribonucleotide biosynthesis, UDP => dTTP (module M00938, partly present)
Step 1: UDP <=> dUDP. Reaction R02018 (HER32_09285, HER32_09275), as in step 7 of module M00053.
Step 2: dUDP <=> dUTP. Reaction R02331 (HER32_13625), as in step 8 of module M00053.
Step 3: dUTP <=> dUMP. dUTP + H2O <=> dUMP + Diphosphate (R02100, EC 3.6.1.23). Catalysed by dUTP diphosphatase: dut (HER32_08420).
Step 4: dUMP <=> dTMP. dUMP + 5,10-Methylenetetrahydrofolate <=> Dihydrofolate + dTMP (R02101, EC 2.1.1.45). Catalysed by thymidylate synthase: HER32_01065.
Step 5: dTMP <=> dTDP. Reaction R02094. No gene is listed for this step.
Step 6: dTDP <=> dTTP. ATP + dTDP <=> ADP + dTTP (R02093, EC 2.7.4.6). Catalysed by nucleoside-diphosphate kinase: HER32_13625.

## Adenine ribonucleotide degradation, AMP => Urate (module M00958, partly present)
Step 1: AMP <=> IMP. Reaction R00181. No gene is listed for this step.
Step 2: IMP <=> Inosine. IMP + H2O <=> Inosine + Orthophosphate (R01126, EC 3.1.3.5). Catalysed by 5'-nucleotidase: HER32_05970; 5'/3'-nucleotidase: surE.
Step 3: From the substrate of step 1: AMP <=> Adenosine. AMP + H2O <=> Adenosine + Orthophosphate (R00183, EC 3.1.3.5). Catalysed by 5'-nucleotidase: HER32_05970; 5'/3'-nucleotidase: surE.
Step 4: Adenosine <=> Inosine. Reaction R01560. No gene is listed for this step.
Step 5: Inosine <=> Hypoxanthine. Inosine + Orthophosphate <=> Hypoxanthine + alpha-D-Ribose 1-phosphate (R01863, EC 2.4.2.1). Catalysed by purine-nucleoside phosphorylase: HER32_16475.
Step 6: Hypoxanthine <=> Xanthine. Hypoxanthine + NAD+ + H2O <=> Xanthine + NADH + H+ (R01768, EC 1.17.1.4). Catalysed by xanthine dehydrogenase YagR molybdenum-binding subunit: HER32_01375, HER32_02610; xanthine dehydrogenase YagS FAD-binding subunit: HER32_01380, HER32_02615; xanthine dehydrogenase small subunit: HER32_15225; xanthine dehydrogenase large subunit: HER32_15220; xanthine dehydrogenase YagT iron-sulfur-binding subunit: HER32_01385, HER32_02620.
Step 7: Xanthine <=> Urate. Reaction R02103 (HER32_01375, HER32_02610, HER32_01380, HER32_02615, HER32_15225, HER32_15220, HER32_01385, HER32_02620), as in step 4 of module M00959.

## Tyrosine degradation, tyrosine => homogentisate (module M00044, partly present)
Step 1: L-Tyrosine <=> 3-(4-Hydroxyphenyl)pyruvate. L-Tyrosine + 2-Oxoglutarate <=> 3-(4-Hydroxyphenyl)pyruvate + L-Glutamate (R00734, EC 2.6.1.1, 2.6.1.9). Catalysed by aspartate aminotransferase: HER32_03820, HER32_14150, HER32_16245, HER32_19530; histidinol-phosphate aminotransferase: hisC.
Step 2: 3-(4-Hydroxyphenyl)pyruvate <=> Homogentisate. 3-(4-Hydroxyphenyl)pyruvate + Oxygen <=> Homogentisate + CO2 (R02521, EC 1.13.11.27). Catalysed by 4-hydroxyphenylpyruvate dioxygenase: hppD (HER32_03750).
Step 3: Homogentisate <=> 4-Maleylacetoacetate. Homogentisate + Oxygen <=> 4-Maleylacetoacetate (R02519, EC 1.13.11.5). Catalysed by homogentisate 1,2-dioxygenase: HER32_08955.
Step 4: 4-Maleylacetoacetate <=> 4-Fumarylacetoacetate. Reaction R03181. No gene is listed for this step.
Step 5: 4-Fumarylacetoacetate <=> Acetoacetate + Fumarate. Acetoacetate + Fumarate <=> 4-Fumarylacetoacetate + H2O (R01364, EC 3.7.1.2). Catalysed by fumarylacetoacetase: fahA (HER32_19630).

## Pantothenate biosynthesis, valine/L-aspartate => pantothenate (module M00119, partly present)
Step 1: L-Valine <=> 3-Methyl-2-oxobutanoic acid. Reaction R01214 (HER32_01055, HER32_04645, HER32_05825), as in step 5 of module M00019.
Step 2: 3-Methyl-2-oxobutanoic acid <=> 2-Dehydropantoate. 5,10-Methylenetetrahydrofolate + 3-Methyl-2-oxobutanoic acid + H2O <=> Tetrahydrofolate + 2-Dehydropantoate (R01226, EC 2.1.2.11). Catalysed by 3-methyl-2-oxobutanoate hydroxymethyltransferase: panB (HER32_06170).
Step 3: 2-Dehydropantoate <=> (R)-Pantoate. Reaction R02472. No gene is listed for this step.
Step 4: New starting compound: L-Aspartate <=> beta-Alanine. L-Aspartate <=> beta-Alanine + CO2 (R00489, EC 4.1.1.11). Catalysed by aspartate 1-decarboxylase: HER32_10085.
Step 5: (R)-Pantoate + beta-Alanine <=> Pantothenate. ATP + (R)-Pantoate + beta-Alanine <=> AMP + Diphosphate + Pantothenate (R02473, EC 6.3.2.1). Catalysed by pantoate--beta-alanine ligase: HER32_10090.

## Purine degradation, xanthine => urea (module M00546, partly present)
Step 1: Xanthine <=> Urate. Reaction R02103 (HER32_01375, HER32_02610, HER32_01380, HER32_02615, HER32_15225, HER32_15220, HER32_01385, HER32_02620), as in step 4 of module M00959.
Step 2: Urate <=> 5-Hydroxyisourate. Reaction R02106 or R09514. No gene is listed for this step.
Step 3: 5-Hydroxyisourate <=> 5-Hydroxy-2-oxo-4-ureido-2,5-dihydro-1H-imidazole-5-carboxylate. 5-Hydroxyisourate + H2O <=> 5-Hydroxy-2-oxo-4-ureido-2,5-dihydro-1H-imidazole-5-carboxylate (R06601, EC 3.5.2.17). Catalysed by 5-hydroxyisourate hydrolase: uraH (HER32_14915).
Step 4: 5-Hydroxy-2-oxo-4-ureido-2,5-dihydro-1H-imidazole-5-carboxylate <=> (S)-Allantoin. 5-Hydroxy-2-oxo-4-ureido-2,5-dihydro-1H-imidazole-5-carboxylate <=> (S)-Allantoin + CO2 (R06604, EC 4.1.1.97). Catalysed by 2-oxo-4-hydroxy-4-carboxy-5-ureidoimidazoline decarboxylase: uraD (HER32_14920).
Step 5: (S)-Allantoin <=> Allantoate. (S)-Allantoin + H2O <=> Allantoate (R02425, EC 3.5.2.5). Catalysed by allantoinase: allB (HER32_14935).
Step 6: Allantoate <=> Urea. Reaction R02422. No gene is listed for this step.

## Molybdenum cofactor biosynthesis, GTP => molybdenum cofactor (module M00880, partly present)
Step 1: GTP <=> (8S)-3',8-Cyclo-7,8-dihydroguanosine 5'-triphosphate. GTP + S-Adenosyl-L-methionine + Reduced acceptor <=> (8S)-3',8-Cyclo-7,8-dihydroguanosine 5'-triphosphate + 5'-Deoxyadenosine + L-Methionine + Acceptor (R09394, EC 4.1.99.22). Catalysed by GTP 3',8-cyclase: moaA (HER32_09105).
Step 2: (8S)-3',8-Cyclo-7,8-dihydroguanosine 5'-triphosphate <=> Precursor Z. (8S)-3',8-Cyclo-7,8-dihydroguanosine 5'-triphosphate + H2O <=> Precursor Z + Diphosphate (R11372, EC 4.6.1.17). Catalysed by cyclic pyranopterin monophosphate synthase: moaC (HER32_09080).
Step 3: Precursor Z <=> Molybdopterin. Precursor Z + 2 Thiocarboxy-[sulfur-carrier protein] <=> Molybdopterin + 2 Sulfur-carrier protein (R09395, EC 2.8.1.12). Catalysed by molybdopterin synthase catalytic subunit: HER32_09095.
Step 4: Molybdopterin <=> Adenylated molybdopterin. Reaction R09726. No gene is listed for this step.
Step 5: Adenylated molybdopterin <=> Molybdoenzyme molybdenum cofactor. Adenylated molybdopterin + Molybdate <=> Molybdoenzyme molybdenum cofactor + AMP + H2O (R09735, EC 2.10.1.1). Catalysed by molybdopterin molybdotransferase: HER32_09075.

## UDP-MurNAc biosynthesis, Fru-6P => UDP-MurNAc (module M00995, partly present)
Step 1: D-Fructose 6-phosphate <=> D-Glucosamine 6-phosphate. L-Glutamine + D-Fructose 6-phosphate <=> L-Glutamate + D-Glucosamine 6-phosphate (R00768, EC 2.6.1.16). Catalysed by glutamine---fructose-6-phosphate transaminase (isomerizing): glmS (HER32_10105).
Step 2: D-Glucosamine 6-phosphate <=> alpha-D-Glucosamine 1-phosphate. Reaction R02060. No gene is listed for this step.
Step 3: alpha-D-Glucosamine 1-phosphate <=> N-Acetyl-alpha-D-glucosamine 1-phosphate. Reaction R05332. No gene is listed for this step.
Step 4: N-Acetyl-alpha-D-glucosamine 1-phosphate <=> UDP-N-acetyl-alpha-D-glucosamine. Reaction R00416. No gene is listed for this step.
Step 5: UDP-N-acetyl-alpha-D-glucosamine <=> UDP-N-acetyl-3-(1-carboxyvinyl)-D-glucosamine. Phosphoenolpyruvate + UDP-N-acetyl-alpha-D-glucosamine <=> UDP-N-acetyl-3-(1-carboxyvinyl)-D-glucosamine + Orthophosphate (R00660, EC 2.5.1.7). Catalysed by UDP-N-acetylglucosamine 1-carboxyvinyltransferase: murA (HER32_18830).
Step 6: UDP-N-acetyl-3-(1-carboxyvinyl)-D-glucosamine <=> UDP-N-acetylmuramate. UDP-N-acetylmuramate + NAD+ <=> UDP-N-acetyl-3-(1-carboxyvinyl)-D-glucosamine + NADH + H+ (R03191, EC 1.3.1.98). Catalysed by UDP-N-acetylmuramate dehydrogenase: murB (HER32_02335). Alternatively: UDP-N-acetylmuramate + NADP+ <=> UDP-N-acetyl-3-(1-carboxyvinyl)-D-glucosamine + NADPH + H+ (R03192, EC 1.3.1.98). Catalysed by UDP-N-acetylmuramate dehydrogenase: murB.

## UDP-ManNAc3NAcA biosynthesis, UDP-GlcNAc => UDP-ManNAc3NAcA (module M01035, partly present)
Step 1: UDP-N-acetyl-alpha-D-glucosamine <=> UDP-N-acetyl-2-amino-2-deoxy-D-glucuronate. Reaction R00421 (HER32_09685), as in step 1 of module M01036.
Step 2: UDP-N-acetyl-2-amino-2-deoxy-D-glucuronate <=> UDP-2-acetamido-2-deoxy-alpha-D-ribo-hex-3-uluronate. UDP-N-acetyl-2-amino-2-deoxy-D-glucuronate + NAD+ <=> UDP-2-acetamido-2-deoxy-alpha-D-ribo-hex-3-uluronate + NADH + H+ (R10140, EC 1.1.1.335). Catalysed by UDP-N-acetyl-2-amino-2-deoxyglucuronate dehydrogenase: HER32_18390.
Step 3: UDP-2-acetamido-2-deoxy-alpha-D-ribo-hex-3-uluronate <=> UDP-2-acetamido-3-amino-2,3-dideoxy-alpha-D-glucuronate. UDP-2-acetamido-2-deoxy-alpha-D-ribo-hex-3-uluronate + L-Glutamate <=> UDP-2-acetamido-3-amino-2,3-dideoxy-alpha-D-glucuronate + 2-Oxoglutarate (R10141, EC 2.6.1.98). Catalysed by UDP-2-acetamido-2-deoxy-ribo-hexuluronate aminotransferase: HER32_18380.
Step 4: UDP-2-acetamido-3-amino-2,3-dideoxy-alpha-D-glucuronate <=> UDP-2,3-diacetamido-2,3-dideoxy-alpha-D-glucuronate. Acetyl-CoA + UDP-2-acetamido-3-amino-2,3-dideoxy-alpha-D-glucuronate <=> CoA + UDP-2,3-diacetamido-2,3-dideoxy-alpha-D-glucuronate (R10100, EC 2.3.1.201). Catalysed by UDP-2-acetamido-3-amino-2,3-dideoxy-glucuronate N-acetyltransferase: HER32_09690.
Step 5: UDP-2,3-diacetamido-2,3-dideoxy-alpha-D-glucuronate <=> UDP-2,3-diacetamido-2,3-dideoxy-alpha-D-mannuronate. Reaction R09600. No gene is listed for this step.

## Phenylalanine biosynthesis, chorismate => phenylpyruvate => phenylalanine (module M00024, partly present)
Step 1: Chorismate <=> Prephenate (R01715, EC 5.4.99.5). Catalysed by chorismate mutase: HER32_10490.
Step 2: Prephenate <=> Phenylpyruvate. Prephenate <=> Phenylpyruvate + H2O + CO2 (R01373, EC 4.2.1.51). Catalysed by prephenate dehydratase: HER32_10475.
Step 3: Phenylpyruvate <=> L-Phenylalanine. L-Phenylalanine + 2-Oxoglutarate <=> Phenylpyruvate + L-Glutamate (R00694, EC 2.6.1.1, 2.6.1.9). Catalysed by aspartate aminotransferase: HER32_03820, HER32_14150, HER32_16245, HER32_19530; histidinol-phosphate aminotransferase: hisC.

## Coenzyme M biosynthesis (module M00358, partly present)
Step 1: Phosphoenolpyruvate <=> (2R)-O-Phospho-3-sulfolactate. (2R)-O-Phospho-3-sulfolactate <=> Sulfite + Phosphoenolpyruvate (R07476, EC 4.4.1.19). Catalysed by phosphosulfolactate synthase: HER32_08165.
Step 2: (2R)-O-Phospho-3-sulfolactate <=> (2R)-3-Sulfolactate. (2R)-O-Phospho-3-sulfolactate + H2O <=> (2R)-3-Sulfolactate + Orthophosphate (R05789, EC 3.1.3.71). Catalysed by 2-phosphosulfolactate phosphatase: HER32_05760.
Step 3: (2R)-3-Sulfolactate <=> 3-Sulfopyruvate. (2R)-3-Sulfolactate + NAD+ <=> 3-Sulfopyruvate + NADH + H+ (R07136, EC 1.1.1.337, 1.1.1.37). Catalysed by malate dehydrogenase: mdh; L-2-hydroxycarboxylate dehydrogenase (NAD+): HER32_07605.
Step 4: 3-Sulfopyruvate <=> Sulfoacetaldehyde. Reaction R05774. No gene is listed for this step.
Step 5: Sulfoacetaldehyde <=> Coenzyme M. Reaction R09153. No gene is listed for this step.

## C10-C20 isoprenoid biosynthesis, bacteria (module M00364, partly present)
Step 1: Dimethylallyl diphosphate + Isopentenyl diphosphate <=> Geranyl diphosphate. Dimethylallyl diphosphate + Isopentenyl diphosphate <=> Diphosphate + Geranyl diphosphate (R01658, EC 2.5.1.1). Catalysed by geranylgeranyl diphosphate synthase, type II: HER32_10270.
Step 2: Geranyl diphosphate + Isopentenyl diphosphate <=> trans,trans-Farnesyl diphosphate. Geranyl diphosphate + Isopentenyl diphosphate <=> Diphosphate + trans,trans-Farnesyl diphosphate (R02003, EC 2.5.1.10). Catalysed by geranylgeranyl diphosphate synthase, type II: HER32_10270.
Step 3: trans,trans-Farnesyl diphosphate + Isopentenyl diphosphate <=> Geranylgeranyl diphosphate. trans,trans-Farnesyl diphosphate + Isopentenyl diphosphate <=> Diphosphate + Geranylgeranyl diphosphate (R02061, EC 2.5.1.29). Catalysed by geranylgeranyl diphosphate synthase, type II: HER32_10270.

## Methionine degradation (module M00035, partly present)
Step 1: L-Methionine <=> S-Adenosyl-L-methionine. Orthophosphate + Diphosphate + S-Adenosyl-L-methionine <=> ATP + L-Methionine + H2O (R00177, EC 2.5.1.6). Catalysed by S-adenosylmethionine synthetase: HER32_08215.
Step 2: S-Adenosyl-L-methionine <=> S-Adenosyl-L-homocysteine. Reaction R04858. No gene is listed for this step.
Step 3: S-Adenosyl-L-homocysteine <=> L-Homocysteine. S-Adenosyl-L-homocysteine + H2O <=> Adenosine + L-Homocysteine (R00192, EC 3.13.2.1). Catalysed by adenosylhomocysteinase: HER32_08010.
Step 4: L-Serine + L-Homocysteine <=> L-Cystathionine. Reaction R01290 (HER32_14565), as in step 1 of module M00338.

## C1-unit interconversion, prokaryotes (module M00140, partly present)
Step 1: Tetrahydrofolate <=> 5,10-Methylenetetrahydrofolate. 5,10-Methylenetetrahydrofolate + Glycine + H2O <=> Tetrahydrofolate + L-Serine (R00945, EC 2.1.2.1). Catalysed by glycine hydroxymethyltransferase: HER32_10615.
Step 2: 5,10-Methylenetetrahydrofolate <=> 5,10-Methenyltetrahydrofolate. 5,10-Methylenetetrahydrofolate + NADP+ <=> 5,10-Methenyltetrahydrofolate + NADPH (R01220, EC 1.5.1.5). Catalysed by methylenetetrahydrofolate dehydrogenase (NADP+) / methenyltetrahydrofolate cyclohydrolase: HER32_20090.
Step 3: 5,10-Methenyltetrahydrofolate <=> 10-Formyltetrahydrofolate. 5,10-Methenyltetrahydrofolate + H2O <=> 10-Formyltetrahydrofolate + H+ (R01655, EC 3.5.4.9). Catalysed by methylenetetrahydrofolate dehydrogenase (NADP+) / methenyltetrahydrofolate cyclohydrolase: HER32_20090.
Step 4: 10-Formyltetrahydrofolate <=> Tetrahydrofolate. Reaction R00943. No gene is listed for this step.

## Histidine degradation, histidine => N-formiminoglutamate => glutamate (module M00045, partly present)
Step 1: L-Histidine <=> Urocanate. L-Histidine <=> Urocanate + Ammonia (R01168, EC 4.3.1.3). Catalysed by histidine ammonia-lyase: hutH (HER32_18600).
Step 2: Urocanate <=> 4-Imidazolone-5-propanoate. 4-Imidazolone-5-propanoate <=> Urocanate + H2O (R02914, EC 4.2.1.49). Catalysed by urocanate hydratase: hutU (HER32_03995).
Step 3: 4-Imidazolone-5-propanoate <=> N-Formimino-L-glutamate. 4-Imidazolone-5-propanoate + H2O <=> N-Formimino-L-glutamate (R02288, EC 3.5.2.7). Catalysed by imidazolonepropionase: HER32_03870.
Step 4: N-Formimino-L-glutamate <=> N-Formyl-L-glutamate. Reaction R02286. No gene is listed for this step.
Step 5: N-Formyl-L-glutamate <=> L-Glutamate. Reaction R00525. No gene is listed for this step.

## Propanoyl-CoA metabolism, propanoyl-CoA => succinyl-CoA (module M00741, partly present)
Step 1: Propanoyl-CoA <=> (S)-Methylmalonyl-CoA. ATP + Propanoyl-CoA + HCO3- <=> ADP + Orthophosphate + (S)-Methylmalonyl-CoA (R01859, EC 6.4.1.3). Catalysed by propionyl-CoA carboxylase beta subunit: HER32_15805.
Step 2: (S)-Methylmalonyl-CoA <=> (R)-Methylmalonyl-CoA. (R)-Methylmalonyl-CoA <=> (S)-Methylmalonyl-CoA (R02765, EC 5.1.99.1). Catalysed by methylmalonyl-CoA/ethylmalonyl-CoA epimerase: mce (HER32_03690).
Step 3: (R)-Methylmalonyl-CoA <=> Succinyl-CoA (R00833, EC 5.4.99.2). Catalysed by methylmalonyl-CoA mutase: HER32_05980, scpA (HER32_05985).

## Assimilatory sulfate reduction, sulfate => H2S (module M00176, partly present)
Step 1: Sulfate <=> Adenylyl sulfate. ATP + Sulfate <=> Diphosphate + Adenylyl sulfate (R00529, EC 2.7.7.4). Catalysed by sulfate adenylyltransferase subunit 1: HER32_18450; sulfate adenylyltransferase subunit 2: cysD (HER32_18455).
Step 2: Adenylyl sulfate <=> 3'-Phosphoadenylyl sulfate. Reaction R00509. No gene is listed for this step.
Step 3: 3'-Phosphoadenylyl sulfate <=> Sulfite. Thioredoxin + 3'-Phosphoadenylyl sulfate <=> Thioredoxin disulfide + Sulfite + Adenosine 3',5'-bisphosphate (R02021, EC 1.8.4.8). Catalysed by phosphoadenosine phosphosulfate reductase: HER32_18460.
Step 4: Sulfite <=> Hydrogen sulfide. Hydrogen sulfide + 3 NADP+ + 3 H2O <=> Sulfite + 3 NADPH + 3 H+ (R00858, EC 1.8.1.2). Catalysed by sulfite reductase (NADPH) flavoprotein alpha-component: HER32_18440; sulfite reductase (NADPH) hemoprotein beta-component: cysI (HER32_18425).

## Isoleucine biosynthesis, pyruvate => 2-oxobutanoate (module M00535, partly present)
Step 1: Pyruvate <=> (R)-2-Methylmalate. Reaction R07399. No gene is listed for this step.
Step 2: (R)-2-Methylmalate <=> 2-Methylmaleate. (R)-2-Methylmalate <=> 2-Methylmaleate + H2O (R03896, EC 4.2.1.35). Catalysed by 3-isopropylmalate/(R)-2-methylmalate dehydratase large subunit: leuC; 3-isopropylmalate/(R)-2-methylmalate dehydratase small subunit: leuD.
Step 3: 2-Methylmaleate <=> D-erythro-3-Methylmalate. 2-Methylmaleate + H2O <=> D-erythro-3-Methylmalate (R03898, EC 4.2.1.35). Catalysed by 3-isopropylmalate/(R)-2-methylmalate dehydratase large subunit: leuC; 3-isopropylmalate/(R)-2-methylmalate dehydratase small subunit: leuD.
Step 4: D-erythro-3-Methylmalate <=> 2-Oxobutanoate. 2-Oxobutanoate + CO2 + NADH + H+ <=> D-erythro-3-Methylmalate + NAD+ (R00994, EC 1.1.1.85). Catalysed by 3-isopropylmalate dehydrogenase: leuB.

## Glycogen biosynthesis, glucose-1P => glycogen/starch (module M00854, partly present)
Step 1: D-Glucose 1-phosphate <=> UDP-glucose. Reaction R00289. No gene is listed for this step.
Step 2: UDP-glucose <=> Amylose. UDP-glucose + Amylose <=> UDP + Amylose (R00292, EC 2.4.1.11). Catalysed by glycogen synthase: HER32_04885.
Step 3: From the substrate of step 1: D-Glucose 1-phosphate <=> ADP-glucose. Reaction R00948. No gene is listed for this step.
Step 4: ADP-glucose <=> Amylose. ADP-glucose + Amylose <=> ADP + Amylose (R02421, EC 2.4.1.21). Catalysed by starch synthase: HER32_10095.
Step 5: Amylose <=> Starch (R02110, EC 2.4.1.18). Catalysed by 1,4-alpha-glucan branching enzyme: HER32_03370, HER32_04880.

## Serine biosynthesis, glycerate-3P => serine (module M00020, partly present)
Step 1: 3-Phospho-D-glycerate <=> 3-Phosphonooxypyruvate. 3-Phospho-D-glycerate + NAD+ <=> 3-Phosphonooxypyruvate + NADH + H+ (R01513, EC 1.1.1.95). Catalysed by D-3-phosphoglycerate dehydrogenase / 2-oxoglutarate reductase: serA (HER32_05245), HER32_18925.
Step 2: 3-Phosphonooxypyruvate <=> O-Phospho-L-serine. O-Phospho-L-serine + 2-Oxoglutarate <=> 3-Phosphonooxypyruvate + L-Glutamate (R04173, EC 2.6.1.52). Catalysed by phosphoserine aminotransferase: HER32_19360.
Step 3: O-Phospho-L-serine <=> L-Serine. Reaction R00582. No gene is listed for this step.

## Assimilatory nitrate reduction, nitrate => ammonia (module M00531, partly present)
Step 1: Nitrate <=> Nitrite. Nitrite + H2O + 2 Oxidized ferredoxin <=> Nitrate + 2 Reduced ferredoxin (R00791, EC 1.7.7.2). Catalysed by ferredoxin-nitrate reductase: HER32_13895.
Step 2: Nitrite <=> Ammonia. Ammonia + 3 NAD+ + 2 H2O <=> Nitrite + 3 NADH + 3 H+ (R00787, EC 1.7.1.15). Catalysed by nitrite reductase (NADH) large subunit: nirB (HER32_13875); nitrite reductase (NADH) small subunit: nirD (HER32_13880).

## Triacylglycerol biosynthesis (module M00089, partly present)
Step 1: sn-Glycerol 3-phosphate <=> 1-Acyl-sn-glycerol 3-phosphate. sn-Glycerol 3-phosphate + Acyl-CoA <=> 1-Acyl-sn-glycerol 3-phosphate + CoA (R00851, EC 2.3.1.15). Catalysed by glycerol-3-phosphate O-acyltransferase / dihydroxyacetone phosphate acyltransferase: HER32_10495.
Step 2: 1-Acyl-sn-glycerol 3-phosphate <=> Phosphatidate. Phosphatidate + CoA <=> 1-Acyl-sn-glycerol 3-phosphate + Acyl-CoA (R02241, EC 2.3.1.51). Catalysed by 1-acyl-sn-glycerol-3-phosphate acyltransferase: HER32_05800.
Step 3: Phosphatidate <=> 1,2-Diacyl-sn-glycerol. Reaction R02239. No gene is listed for this step.
Step 4: 1,2-Diacyl-sn-glycerol <=> Triacylglycerol. Reaction R02251. No gene is listed for this step.

## GDP-DDmanHep biosynthesis, sedoheptulose-7P => GDP-DDmanHep (module M01028, partly present)
Step 1: Sedoheptulose 7-phosphate <=> D-glycero-alpha-D-manno-Heptose 7-phosphate (R09769, EC 5.3.1.28). Catalysed by D-sedoheptulose 7-phosphate isomerase: lpcA.
